One subsystem of Path2Models BMID000000141146, a genome-scale metabolic model of Mycoplasma fermentans (strain JER): 5 reactions and 3 genes.
The model assigns no subsystems; reactions are grouped by the KEGG pathway of their KEGG reaction, so a group may be only a fragment of its pathway. Arrows are two-way because the pipeline did not curate directions.

- ATP + L-glutamate + tRNA(Glu) ⇌ diphosphate(3-) + AMP + L-glutamyl-tRNA(Glu) in the intracellular. L-glutamate:tRNA(Glu) ligase (AMP-forming) (EC 6.1.1.17, 6.1.1.24), encoded by MFE_05740 or MetaCyc_GI6C_572_MONOMER.
- 2 H(+) + heme b ⇌ Fe(2+) + Protoporphyrin in the intracellular. protoheme ferro-lyase (protoporphyrin-forming) (EC 4.99.1.1), no gene assigned.
- 3 hydrogen peroxide + Protoporphyrin ⇌ protoporphyrinogen(2-) + 3 dioxygen in the intracellular. protoporphyrinogen-IX:oxygen oxidoreductase (EC 1.3.3.4), encoded by MetaCyc_GI6C_768_MONOMER.
- 2 H(+) + dioxygen + coproporphyrinogen III(4-) ⇌ 2 CO(2) + 2 H2O + protoporphyrinogen(2-) in the intracellular. Coproporphyrinogen:oxygen oxidoreductase(decarboxylating) (EC 1.3.3.3), no gene assigned.
- 4 H(+) + uroporphyrinogen III(8-) ⇌ 4 CO(2) + coproporphyrinogen III(4-) in the intracellular. Uroporphyrinogen-III carboxy-lyase (EC 4.1.1.37), no gene assigned.

Genes: MFE_05740, MetaCyc_GI6C_572_MONOMER, MetaCyc_GI6C_768_MONOMER

Subsystem: Porphyrin and chlorophyll metabolism